Alanine, aspartate and glutamate metabolism in Alteromonas macleodii
Subsystem of MIT1002_union_SEED_model (C-CoMP-STC/GEM-mit1002), a genome-scale metabolic model of Alteromonas macleodii. It holds 25 reactions and 38 genes.
The model file names no subsystems; reactions are grouped by the subsystem or pathway that their identifiers have in BiGG, VMH, KEGG or MetaCyc, so a group may be only a fragment of its pathway.

- H2O + NADP + 4-Oxobutanoate => NADPH + Succinate + 2 H+ in the cytosol_0. Succinate-semialdehyde:NADP+ oxidoreductase (EC 1.2.1.16, 1.2.1.79), encoded by MIT1002_03989.
- H2O + N-Acetyl-L-aspartate <=> Acetate + L-Aspartate in the cytosol_0. N-Acetyl-L-aspartate amidohydrolase (EC 3.5.1.15), encoded by MIT1002_03015.
- H2O + O2 + L-Aspartate => NH3 + H2O2 + Oxaloacetate in the cytosol_0. L-Aspartic acid:oxygen oxidoreductase (deaminating) (EC 1.4.3.16, 1.4.3.2), encoded by MIT1002_02720.
- 2-Oxoglutarate + L-Aspartate <=> L-Glutamate + Oxaloacetate in the cytosol_0. L-Aspartate:2-oxoglutarate aminotransferase (EC 2.6.1.1), encoded by MIT1002_02269 or MIT1002_02156.
- 2-Oxoglutarate + L-Alanine <=> Pyruvate + L-Glutamate in the cytosol_0. L-Alanine:2-oxoglutarate aminotransferase (EC 2.6.1.2), encoded by MIT1002_02306.
- L-Alanine + Glyoxalate <=> Pyruvate + Glycine in the cytosol_0. L-Alanine:glyoxylate aminotransferase (EC 2.6.1.44), encoded by MIT1002_02020.
- H2O + NAD + L-Alanine <=> NADH + NH3 + Pyruvate + H+ in the cytosol_0. L-Alanine:NAD+ oxidoreductase (deaminating) (EC 1.4.1.1), encoded by MIT1002_02183.
- L-Glutamine + D-fructose-6-phosphate <=> L-Glutamate + D-Glucosamine phosphate in the cytosol_0. L glutamine D fructose 6 phosphate isomerase deaminating (EC 2.6.1.16), encoded by MIT1002_02306 or MIT1002_03896.
- 2 H2O + NAD + 1-Pyrroline-5-carboxylate <=> NADH + L-Glutamate + H+ in the cytosol_0. S 1 pyrroline 5 carboxylate NAD plus oxidoreductase (EC 1.5.1.12), encoded by MIT1002_00637 or MIT1002_03779.
- H2O + NAD + L-Glutamate <=> NADH + NH3 + 2-Oxoglutarate + H+ in the cytosol_0. L-Glutamate:NAD+ oxidoreductase (deaminating) (EC 1.4.1.2, 1.4.1.3, 1.4.1.4), encoded by MIT1002_03242 or MIT1002_01876 or MIT1002_02034.
- H2O + NADP + L-Glutamate <=> NADPH + NH3 + 2-Oxoglutarate + H+ in the cytosol_0. L-Glutamate:NADP+ oxidoreductase (deaminating) (EC 1.4.1.3, 1.4.1.4), encoded by MIT1002_03140 or MIT1002_03139 or MIT1002_03242 or MIT1002_01876 or MIT1002_00290.
- NADP + 2 L-Glutamate <=> NADPH + 2-Oxoglutarate + L-Glutamine + H+ in the cytosol_0. L-Glutamate:NADP+ oxidoreductase (transaminating) (EC 1.4.1.13), encoded by MIT1002_03140 or MIT1002_02158 or MIT1002_03139 or MIT1002_02157 or MIT1002_01656 or MIT1002_00891 or MIT1002_02124.
- H2O + ATP + L-Aspartate + L-Glutamine => PPi + AMP + L-Glutamate + 2 H+ + L-Asparagine in the cytosol_0. L-aspartate:L-glutamine amido-ligase (AMP-forming) (EC 6.3.5.4), encoded by MIT1002_02854 or MIT1002_01266.
- ATP + NH3 + L-Glutamate => ADP + Phosphate + L-Glutamine + H+ in the cytosol_0. L-Glutamate:ammonia ligase (ADP-forming) (EC 6.3.1.2), encoded by MIT1002_03183.
- H2O + L-Glutamine => NH3 + L-Glutamate in the cytosol_0. L-Glutamine amidohydrolase (EC 3.5.1.2, 3.5.1.38, 6.3.5.4), encoded by MIT1002_01266 or MIT1002_02828 or MIT1002_01466 or MIT1002_02854 or MIT1002_01467.
- L-Glutamate + H+ => CO2 + GABA in the cytosol_0. L glutamate 1 carboxy lyase 4 aminobutanoate forming (EC 4.1.1.15), encoded by MIT1002_02902 or MIT1002_03696.
- 2 H2O + NADP + 1-Pyrroline-5-carboxylate <=> NADPH + L-Glutamate + H+ in the cytosol_0. S 1 pyrroline 5 carboxylate NADP plus oxidoreductase (EC 1.5.1.12), encoded by MIT1002_00637.
- L-Glutamine + 6-O-phosphonato-beta-D-fructofuranose <=> L-Glutamate + D-Glucosamine phosphate in the cytosol_0. L glutamine D fructose 6 phosphate isomerase deaminating (EC 2.6.1.16), encoded by MIT1002_03896.
- H2O + L-Asparagine => NH3 + L-Aspartate in the cytosol_0. L-Asparagine amidohydrolase (EC 3.5.1.1, 3.5.1.38), encoded by MIT1002_01678 or MIT1002_01844.
- ATP + NH3 + L-Aspartate => PPi + AMP + 2 H+ + L-Asparagine in the cytosol_0. L-Aspartate:ammonia ligase (AMP-forming) (EC 6.3.1.1, 6.3.5.4), encoded by MIT1002_01266 or MIT1002_02854.
- L-Aspartate <=> D-Aspartate in the cytosol_0. aspartate racemase (EC 5.1.1.13), encoded by MIT1002_04020.
- ATP + L-Aspartate + Citrulline => PPi + AMP + 2 H+ + L-Argininosuccinate in the cytosol_0. L-Citrulline:L-aspartate ligase (AMP-forming) (EC 6.3.4.5), encoded by MIT1002_00468.
- L-Argininosuccinate <=> L-Arginine + Fumarate in the cytosol_0. 2 Nomega L argininosuccinate arginine lyase fumarate forming (EC 4.3.2.1), encoded by MIT1002_00467.
- H2O + NAD + 4-Oxobutanoate => NADH + Succinate + 2 H+ in the cytosol_0. Succinate-semialdehyde:NAD+ oxidoreductase (EC 1.2.1.16, 1.2.1.24), encoded by MIT1002_03462 or MIT1002_03989 or MIT1002_03326.
- H2O + 2 ATP + CO2 + NH3 => 2 ADP + Phosphate + 3 H+ + Carbamoylphosphate in the cytosol_0. Carbon dioxide ammonia ligase ADP forming carbamate phosphorylating (EC 6.3.4.16, 6.3.4.16-), encoded by MIT1002_00952.